# Nucleotide metabolism - Micromonospora maris
KEGG pathway vma01232
Organism: Micromonospora maris (Prokaryotes > Bacteria > Actinomycetota > Micromonospora)
The steps and any description are KEGG's general ones. This genome's genes are matched to them by orthology.
Class: Pathway map

[Deoxyribonucleotide biosynthesis, ADP/GDP/CDP/UDP => dATP/dGTP/dCTP/dUTP (module M00053, complete in this genome)]
1) ADP => dADP. dADP + Thioredoxin disulfide + H2O <=> Thioredoxin + ADP (R02017, EC 1.17.4.1). Catalysed by ribonucleoside-diphosphate reductase alpha chain: VAB18032_12400, VAB18032_18370; ribonucleoside-diphosphate reductase beta chain: VAB18032_18375.
2) dADP <=> dATP. ATP + dADP <=> ADP + dATP (R01137, EC 2.7.4.6). Catalysed by nucleoside-diphosphate kinase: ndk (VAB18032_28561).
3) New starting compound: GDP => dGDP. dGDP + Thioredoxin disulfide + H2O <=> GDP + Thioredoxin (R02019, EC 1.17.4.1). Catalysed by ribonucleoside-diphosphate reductase alpha chain: VAB18032_12400, VAB18032_18370; ribonucleoside-diphosphate reductase beta chain: VAB18032_18375.
4) dGDP <=> dGTP. ATP + dGDP <=> ADP + dGTP (R01857, EC 2.7.4.6). Catalysed by nucleoside-diphosphate kinase: ndk.
5) New starting compound: CDP => dCDP. dCDP + Thioredoxin disulfide + H2O <=> Thioredoxin + CDP (R02024, EC 1.17.4.1). Catalysed by ribonucleoside-diphosphate reductase alpha chain: VAB18032_12400, VAB18032_18370; ribonucleoside-diphosphate reductase beta chain: VAB18032_18375.
6) dCDP <=> dCTP. ATP + dCDP <=> ADP + dCTP (R02326, EC 2.7.4.6). Catalysed by nucleoside-diphosphate kinase: ndk.
7) New starting compound: UDP <=> dUDP. dUDP + Thioredoxin disulfide + H2O <=> Thioredoxin + UDP (R02018, EC 1.17.4.1). Catalysed by ribonucleoside-diphosphate reductase alpha chain: VAB18032_12400, VAB18032_18370; ribonucleoside-diphosphate reductase beta chain: VAB18032_18375.
8) dUDP <=> dUTP. ATP + dUDP <=> ADP + dUTP (R02331, EC 2.7.4.6). Catalysed by nucleoside-diphosphate kinase: ndk.

[Pyrimidine deoxyribonucleotide biosynthesis, UDP => dTTP (module M00938, complete in this genome)]
1) UDP <=> dUDP. Reaction R02018 (VAB18032_12400, VAB18032_18370, VAB18032_18375), as in step 7 of module M00053.
2) dUDP <=> dUTP. Reaction R02331 (ndk), as in step 8 of module M00053.
3) dUTP => dUMP. dUTP + H2O <=> dUMP + Diphosphate (R02100, EC 3.6.1.23). Catalysed by dUTP diphosphatase: VAB18032_12600.
4) dUMP => dTMP. 5,10-Methylenetetrahydrofolate + dUMP + NADPH + H+ <=> Tetrahydrofolate + dTMP + NADP+ (R06613, EC 2.1.1.148). Catalysed by thymidylate synthase (FAD): thyX (VAB18032_12050).
5) dTMP => dTDP. ATP + dTMP <=> ADP + dTDP (R02094, EC 2.7.4.9). Catalysed by dTMP kinase: VAB18032_06390, VAB18032_29221.
6) dTDP <=> dTTP. ATP + dTDP <=> ADP + dTTP (R02093, EC 2.7.4.6). Catalysed by nucleoside-diphosphate kinase: ndk.

[Guanine ribonucleotide biosynthesis, IMP => GDP,GTP (module M00050, complete in this genome)]
1) IMP => Xanthosine 5'-phosphate. IMP + NAD+ + H2O <=> Xanthosine 5'-phosphate + NADH + H+ (R01130, EC 1.1.1.205). Catalysed by IMP dehydrogenase: VAB18032_00690, VAB18032_00695.
2) Xanthosine 5'-phosphate => GMP. ATP + Xanthosine 5'-phosphate + Ammonia <=> AMP + Diphosphate + GMP (R01230, EC 6.3.5.2). Catalysed by GMP synthase (glutamine-hydrolysing): guaA (VAB18032_00670). Alternatively: ATP + Xanthosine 5'-phosphate + L-Glutamine + H2O <=> AMP + Diphosphate + GMP + L-Glutamate (R01231, EC 6.3.5.2). Catalysed by GMP synthase (glutamine-hydrolysing): guaA.
3) GMP <=> GDP. ATP + GMP <=> ADP + GDP (R00332, EC 2.7.4.8). Catalysed by guanylate kinase: VAB18032_04585, VAB18032_15025.
4) GDP <=> GTP. ATP + GDP <=> ADP + GTP (R00330, EC 2.7.4.6). Catalysed by nucleoside-diphosphate kinase: ndk.

[Pyrimidine ribonucleotide biosynthesis, UMP => UDP/UTP,CDP/CTP (module M00052, complete in this genome)]
1) UMP <=> UDP. ATP + UMP <=> ADP + UDP (R00158, EC 2.7.4.22). Catalysed by uridylate kinase: VAB18032_11675.
2) UDP <=> UTP. ATP + UDP <=> ADP + UTP (R00156, EC 2.7.4.6). Catalysed by nucleoside-diphosphate kinase: ndk.
3) UTP => CTP. ATP + UTP + Ammonia <=> ADP + Orthophosphate + CTP (R00571, EC 6.3.4.2). Catalysed by CTP synthase: pyrG (VAB18032_15415). Alternatively: ATP + UTP + L-Glutamine + H2O <=> ADP + Orthophosphate + CTP + L-Glutamate (R00573, EC 6.3.4.2). Catalysed by CTP synthase: pyrG.
4) CTP <=> CDP. ATP + CDP <=> ADP + CTP (R00570, EC 2.7.4.6). Catalysed by nucleoside-diphosphate kinase: ndk.

[Adenine ribonucleotide biosynthesis, IMP => ADP,ATP (module M00049, complete in this genome)]
1) IMP => N6-(1,2-Dicarboxyethyl)-AMP. GTP + IMP + L-Aspartate <=> GDP + Orthophosphate + N6-(1,2-Dicarboxyethyl)-AMP (R01135, EC 6.3.4.4). Catalysed by adenylosuccinate synthase: VAB18032_05195, VAB18032_05285.
2) N6-(1,2-Dicarboxyethyl)-AMP => AMP. N6-(1,2-Dicarboxyethyl)-AMP <=> Fumarate + AMP (R01083, EC 4.3.2.2). Catalysed by adenylosuccinate lyase: VAB18032_05325.
3) AMP <=> ADP. ATP + AMP <=> 2 ADP (R00127, EC 2.7.4.3). Catalysed by adenylate kinase: adk (VAB18032_01055).
4) ADP <=> ATP. ATP + NDP <=> ADP + Nucleoside triphosphate (R00331, EC 2.7.4.6). Catalysed by nucleoside-diphosphate kinase: ndk.

[Adenine ribonucleotide degradation, AMP => Urate (module M00958, partly present)]
1) AMP => IMP. Reaction R00181. No gene is listed for this step.
2) IMP => Inosine. IMP + H2O <=> Inosine + Orthophosphate (R01126, EC 3.1.3.5). Catalysed by 5'-nucleotidase: VAB18032_03575; 5'-nucleotidase: VAB18032_25635; 5'/3'-nucleotidase: VAB18032_27841.
3) From the substrate of step 1: AMP => Adenosine. AMP + H2O <=> Adenosine + Orthophosphate (R00183, EC 3.1.3.5). Catalysed by 5'-nucleotidase: VAB18032_03575; 5'-nucleotidase: VAB18032_25635; 5'/3'-nucleotidase: VAB18032_27841.
4) Adenosine => Inosine. Adenosine + H2O <=> Inosine + Ammonia (R01560, EC 3.5.4.4). Catalysed by adenosine deaminase: VAB18032_08645.
5) Inosine <=> Hypoxanthine. Inosine + Orthophosphate <=> Hypoxanthine + alpha-D-Ribose 1-phosphate (R01863, EC 2.4.2.1). Catalysed by purine-nucleoside phosphorylase: deoD (VAB18032_03340).
6) Hypoxanthine => Xanthine. Reaction R01768 or R01769. No gene is listed for this step.
7) Xanthine => Urate. Reaction R02103 or R02107. No gene is listed for this step.

[Guanine ribonucleotide degradation, GMP => Urate (module M00959, partly present)]
1) GMP => Guanosine. GMP + H2O <=> Guanosine + Orthophosphate (R01227, EC 3.1.3.5). Catalysed by 5'-nucleotidase: VAB18032_03575; 5'-nucleotidase: VAB18032_25635; 5'/3'-nucleotidase: VAB18032_27841.
2) Guanosine <=> Guanine. Guanosine + Orthophosphate <=> Guanine + alpha-D-Ribose 1-phosphate (R02147, EC 2.4.2.1). Catalysed by purine-nucleoside phosphorylase: deoD.
3) Guanine => Xanthine. Reaction R01676. No gene is listed for this step.
4) Xanthine => Urate. Reaction R02103 or R02107. No gene is listed for this step.

[Further reactions]
* Adenine <=> AMP. AMP + Diphosphate <=> Adenine + 5-Phospho-alpha-D-ribose 1-diphosphate (R00190, EC 2.4.2.7). Catalysed by adenine phosphoribosyltransferase: VAB18032_04950, VAB18032_14735.
* Hypoxanthine => IMP. IMP + Diphosphate <=> Hypoxanthine + 5-Phospho-alpha-D-ribose 1-diphosphate (R01132, EC 2.4.2.8). Catalysed by hypoxanthine phosphoribosyltransferase: VAB18032_02865.
* GMP => IMP. IMP + Ammonia + NADP+ <=> GMP + NADPH + H+ (R01134, EC 1.7.1.7). Catalysed by GMP reductase: VAB18032_08825.
* dGTP => Deoxyguanosine. dGTP + H2O <=> Deoxyguanosine + Triphosphate (R01856, EC 3.1.5.1). Catalysed by dGTPase: VAB18032_14010, VAB18032_28151.
* dGMP => Deoxyguanosine. dGMP + H2O <=> Deoxyguanosine + Orthophosphate (R01968, EC 3.1.3.5). Catalysed by 5'-nucleotidase: VAB18032_03575; 5'-nucleotidase: VAB18032_25635; 5'/3'-nucleotidase: VAB18032_27841.
* Deoxyguanosine <=> Guanine. Deoxyguanosine + Orthophosphate <=> Guanine + 2-Deoxy-D-ribose 1-phosphate (R01969, EC 2.4.2.1). Catalysed by purine-nucleoside phosphorylase: deoD.
* Guanine => GMP. GMP + Diphosphate <=> Guanine + 5-Phospho-alpha-D-ribose 1-diphosphate (R01229, EC 2.4.2.8). Catalysed by hypoxanthine phosphoribosyltransferase: VAB18032_02865.
* dGMP <=> dGDP. ATP + dGMP <=> ADP + dGDP (R02090, EC 2.7.4.8). Catalysed by guanylate kinase: VAB18032_04585, VAB18032_15025.
* Uracil => UMP. UMP + Diphosphate <=> Uracil + 5-Phospho-alpha-D-ribose 1-diphosphate (R00966, EC 2.4.2.9). Catalysed by uracil phosphoribosyltransferase: VAB18032_08740; pyrimidine operon attenuation protein / uracil phosphoribosyltransferase: VAB18032_14980.
* UMP => Uridine. UMP + H2O <=> Uridine + Orthophosphate (R00963, EC 3.1.3.5). Catalysed by 5'-nucleotidase: VAB18032_03575; 5'-nucleotidase: VAB18032_25635; 5'/3'-nucleotidase: VAB18032_27841.
* CMP => Cytidine. CMP + H2O <=> Cytidine + Orthophosphate (R00511, EC 3.1.3.5). Catalysed by 5'-nucleotidase: VAB18032_03575; 5'-nucleotidase: VAB18032_25635; 5'/3'-nucleotidase: VAB18032_27841.
* CMP <=> CDP. ATP + CMP <=> ADP + CDP (R00512, EC 2.7.4.25). Catalysed by CMP/dCMP kinase: VAB18032_15050, VAB18032_15460.
* Cytidine => Uridine. Cytidine + H2O <=> Uridine + Ammonia (R01878, EC 3.5.4.5). Catalysed by cytidine deaminase: VAB18032_08625, VAB18032_14065.
* dUMP => dUDP. ATP + dUMP <=> ADP + dUDP (R02098, EC 2.7.4.9). Catalysed by dTMP kinase: VAB18032_06390, VAB18032_29221.
* dUMP => Deoxyuridine. dUMP + H2O <=> Deoxyuridine + Orthophosphate (R02102, EC 3.1.3.5). Catalysed by 5'-nucleotidase: VAB18032_03575; 5'-nucleotidase: VAB18032_25635; 5'/3'-nucleotidase: VAB18032_27841.
* Deoxyuridine => dUMP. ATP + Deoxyuridine <=> ADP + dUMP (R02099, EC 2.7.1.21). Catalysed by thymidine kinase: VAB18032_20550.
* dCMP => Deoxycytidine. dCMP + H2O <=> Deoxycytidine + Orthophosphate (R01664, EC 3.1.3.5). Catalysed by 5'-nucleotidase: VAB18032_03575; 5'-nucleotidase: VAB18032_25635; 5'/3'-nucleotidase: VAB18032_27841.
* dCMP <=> dCDP. ATP + dCMP <=> ADP + dCDP (R01665, EC 2.7.4.25). Catalysed by CMP/dCMP kinase: VAB18032_15050, VAB18032_15460.
* Deoxycytidine => Deoxyuridine. Deoxycytidine + H2O <=> Deoxyuridine + Ammonia (R02485, EC 3.5.4.5). Catalysed by cytidine deaminase: VAB18032_08625, VAB18032_14065.
* dCTP => dUTP. dCTP + H2O <=> dUTP + Ammonia (R02325, EC 3.5.4.13). Catalysed by dCTP deaminase: dcd (VAB18032_04885).
* dTMP => Thymidine. dTMP + H2O <=> Thymidine + Orthophosphate (R01569, EC 3.1.3.5). Catalysed by 5'-nucleotidase: VAB18032_03575; 5'-nucleotidase: VAB18032_25635; 5'/3'-nucleotidase: VAB18032_27841.
* Thymidine => dTMP. ATP + Thymidine <=> ADP + dTMP (R01567, EC 2.7.1.21). Catalysed by thymidine kinase: VAB18032_20550.
* Thymidine <=> Thymine. Thymidine + Orthophosphate <=> Thymine + 2-Deoxy-D-ribose 1-phosphate (R01570, EC 2.4.2.4). Catalysed by thymidine phosphorylase: deoA (VAB18032_08630).
* dTTP => dTMP. dTTP + H2O <=> dTMP + Diphosphate (R11323, EC 3.6.1.-). Catalysed by nucleoside triphosphate pyrophosphatase: VAB18032_08885.
* Adenosine <=> AMP. ATP + Adenosine <=> ADP + AMP (R00185, EC 2.7.1.20). Catalysed by adenosine kinase: VAB18032_18010, VAB18032_27276.
* Adenosine <=> Adenine. Adenosine + Orthophosphate <=> Adenine + alpha-D-Ribose 1-phosphate (R01561, EC 2.4.2.1). Catalysed by purine-nucleoside phosphorylase: deoD.
* Xanthine => Xanthosine 5'-phosphate. Xanthosine 5'-phosphate + Diphosphate <=> Xanthine + 5-Phospho-alpha-D-ribose 1-diphosphate (R02142, EC 2.4.2.8). Catalysed by hypoxanthine phosphoribosyltransferase: VAB18032_02865.
* Xanthosine 5'-phosphate => Xanthosine. Xanthosine 5'-phosphate + H2O <=> Xanthosine + Orthophosphate (R02719, EC 3.1.3.5). Catalysed by 5'-nucleotidase: VAB18032_03575; 5'-nucleotidase: VAB18032_25635; 5'/3'-nucleotidase: VAB18032_27841.
* Xanthosine <=> Xanthine. Xanthosine + Orthophosphate <=> Xanthine + alpha-D-Ribose 1-phosphate (R02297, EC 2.4.2.1). Catalysed by purine-nucleoside phosphorylase: deoD.
* UTP => UMP. UTP + H2O <=> UMP + Diphosphate (R00662, EC 3.6.1.-). Catalysed by nucleoside triphosphate pyrophosphatase: VAB18032_08885.
* CTP => CMP. CTP + H2O <=> CMP + Diphosphate (R00515, EC 3.6.1.-). Catalysed by nucleoside triphosphate pyrophosphatase: VAB18032_08885.
* XTP => Xanthosine 5'-phosphate. XTP + H2O <=> Xanthosine 5'-phosphate + Diphosphate (R02720, EC 3.6.1.66). Catalysed by XTP/dITP diphosphohydrolase: VAB18032_10395.
* dIDP <=> dITP. ATP + dIDP <=> ADP + dITP (R03530, EC 2.7.4.6). Catalysed by nucleoside-diphosphate kinase: ndk.
* dITP => 2'-Deoxyinosine 5'-phosphate. dITP + H2O <=> 2'-Deoxyinosine 5'-phosphate + Diphosphate (R03531, EC 3.6.1.66). Catalysed by XTP/dITP diphosphohydrolase: VAB18032_10395.
* 2'-Deoxyinosine 5'-phosphate => Deoxyinosine. 2'-Deoxyinosine 5'-phosphate + H2O <=> Deoxyinosine + Orthophosphate (R12958, EC 3.1.3.5). Catalysed by 5'-nucleotidase: VAB18032_03575; 5'-nucleotidase: VAB18032_25635; 5'/3'-nucleotidase: VAB18032_27841.
* Deoxyinosine <=> Hypoxanthine. Deoxyinosine + Orthophosphate <=> Hypoxanthine + 2-Deoxy-D-ribose 1-phosphate (R02748, EC 2.4.2.1). Catalysed by purine-nucleoside phosphorylase: deoD.
* IDP <=> ITP. ATP + IDP <=> ADP + ITP (R00722, EC 2.7.4.6). Catalysed by nucleoside-diphosphate kinase: ndk.
* dAMP <=> dADP. ATP + dAMP <=> ADP + dADP (R01547, EC 2.7.4.3). Catalysed by adenylate kinase: adk.
* dAMP => Deoxyadenosine. dAMP + H2O <=> Deoxyadenosine + Orthophosphate (R02088, EC 3.1.3.5). Catalysed by 5'-nucleotidase: VAB18032_03575; 5'-nucleotidase: VAB18032_25635; 5'/3'-nucleotidase: VAB18032_27841.
* Deoxyadenosine => Deoxyinosine. Deoxyadenosine + H2O <=> Deoxyinosine + Ammonia (R02556, EC 3.5.4.4). Catalysed by adenosine deaminase: VAB18032_08645.
* Deoxyadenosine <=> Adenine. Deoxyadenosine + Orthophosphate <=> Adenine + 2-Deoxy-D-ribose 1-phosphate (R02557, EC 2.4.2.1). Catalysed by purine-nucleoside phosphorylase: deoD.

[Modules complete in this genome]
* Adenine ribonucleotide biosynthesis, IMP => ADP,ATP (M00049)
* Guanine ribonucleotide biosynthesis, IMP => GDP,GTP (M00050)
* Pyrimidine ribonucleotide biosynthesis, UMP => UDP/UTP,CDP/CTP (M00052)
* Deoxyribonucleotide biosynthesis, ADP/GDP/CDP/UDP => dATP/dGTP/dCTP/dUTP (M00053)
* Pyrimidine deoxyribonucleotide biosynthesis, UDP => dTTP (M00938)
